Phenylalanine, tyrosine and tryptophan biosynthesis in Roseobacter litoralis Och 149
Subsystem of KBase model GCF_000154785.2, a genome-scale metabolic model of Roseobacter litoralis Och 149. It holds 19 reactions and 17 genes.
The model file names no subsystems; reactions are grouped by the subsystem or pathway that their identifiers have in BiGG, VMH, KEGG or MetaCyc, so a group may be only a fragment of its pathway.

1. ATP:shikimate 3-phosphotransferase (rxn01739_c0), EC 2.7.1.71
   ATP + Shikimate <-> ADP + H+ + 3-phosphoshikimate  (cytosol)
   Genes: RLO149_RS11245

2. Phosphoenolpyruvate:3-phosphoshikimate 5-O-(1-carboxyvinyl)-transferase (rxn02476_c0), EC 2.5.1.19
   Phosphoenolpyruvate + 3-phosphoshikimate <-> Phosphate + 5-O--1-Carboxyvinyl-3-phosphoshikimate  (cytosol)
   Genes: RLO149_RS02555

3. 5-O-(1-Carboxyvinyl)-3-phosphoshikimate phosphate-lyase (chorismate-forming) (rxn01255_c0), EC 4.2.3.5
   5-O--1-Carboxyvinyl-3-phosphoshikimate -> Phosphate + Chorismate  (cytosol)
   Genes: RLO149_RS19640

4. Chorismate pyruvate-lyase (amino-accepting) (rxn00727_c0), EC 4.1.3.27
   L-Glutamine + Chorismate -> Pyruvate + L-Glutamate + H+ + Anthranilate  (cytosol)
   Genes: RLO149_RS11790 and RLO149_RS11770

5. N-(5-Phospho-D-ribosyl)anthranilate:pyrophosphate phosphoribosyl-transferase (rxn00791_c0), EC 2.4.2.18
   Anthranilate + PRPP -> PPi + H+ + N-5-phosphoribosyl-anthranilate  (cytosol)
   Genes: RLO149_RS11795

6. N-(5-Phospho-beta-D-ribosyl)anthranilate ketol-isomerase (rxn02508_c0), EC 5.3.1.24
   N-5-phosphoribosyl-anthranilate <-> 1-(2-carboxyphenylamino)-1-deoxyribulose 5-phosphate  (cytosol)
   Genes: RLO149_RS02585

7. 1-(2-Carboxyphenylamino)-1-deoxy-D-ribulose-5-phosphate carboxy-lyase(cyclizing) (rxn02507_c0), EC 4.1.1.48
   H+ + 1-(2-carboxyphenylamino)-1-deoxyribulose 5-phosphate -> H2O + CO2 + Indoleglycerol phosphate  (cytosol)
   Genes: RLO149_RS11805

8. (1S,2R)-1-C-(indol-3-yl)glycerol 3-phosphate D-glyceraldehyde-3-phosphate-lyase (rxn01682_c0), EC 4.1.2.8, 4.2.1.20
   Indoleglycerol phosphate <-> Glyceraldehyde3-phosphate + indol  (cytosol)
   Genes: RLO149_RS02595 and RLO149_RS02645

9. L-serine hydro-lyase (adding indole; L-tryptophan-forming) (rxn00474_c0), EC 4.2.1.122, 4.2.1.20
   L-Serine + indol -> H2O + L-Tryptophan  (cytosol)
   Genes: RLO149_RS02595 and RLO149_RS02645

10. chorismate pyruvate-lyase (amino-accepting; anthranilate-forming) (rxn00726_c0), EC 4.1.3.27
   NH3 + Chorismate -> H2O + Pyruvate + H+ + Anthranilate  (cytosol)
   Genes: RLO149_RS11790 and RLO149_RS11770

11. Chorismate pyruvatemutase (rxn01256_c0), EC 5.4.99.5
   Chorismate -> Prephenate  (cytosol)

12. Prephenate:NAD+ oxidoreductase(decarboxylating) (rxn01268_c0), EC 1.3.1.12
   NAD + Prephenate -> NADH + CO2 + p-hydroxyphenylpyruvate  (cytosol)
   Genes: RLO149_RS13355

13. Prephenate:NADP+ oxidoreductase(decarboxylating) (rxn01269_c0), EC 1.3.1.13
   NADP + Prephenate -> NADPH + CO2 + p-hydroxyphenylpyruvate  (cytosol)
   Genes: RLO149_RS13355

14. prephenate hydro-lyase (decarboxylating; phenylpyruvate-forming) (rxn01000_c0), EC 4.2.1.51, 4.2.1.91
   H+ + Prephenate -> H2O + CO2 + Phenylpyruvate  (cytosol)
   Genes: RLO149_RS17120

15. L-arogenate:2-oxoglutarate aminotransferase (rxn01270_c0), EC 2.6.1.57, 2.6.1.78
   Oxaloacetate + Pretyrosine <-> L-Aspartate + Prephenate  (cytosol)
   Genes: RLO149_RS13360

16. Shikimate:NADP+ 3-oxidoreductase (rxn01740_c0), EC 1.1.1.25, 1.1.1.282
   NADP + Shikimate <-> NADPH + H+ + 3-Dehydroshikimate  (cytosol)
   Genes: RLO149_RS20200

17. Phosphoenolpyruvate:D-erythrose-4-phosphate C-(1-carboxyvinyl)transferase (phosphate hydrolysing, 2-carboxy-2-oxoethyl-forming) (rxn01332_c0), EC 2.5.1.54, 4.1.2.15
   H2O + Phosphoenolpyruvate + D-Erythrose4-phosphate -> Phosphate + DAHP  (cytosol)
   Genes: RLO149_RS09360

18. 2-Dehydro-3-deoxy-D-arabino-heptonate 7-phosphate phosphate-lyase (cyclyzing) (rxn02212_c0), EC 4.2.3.4
   DAHP -> Phosphate + 5-Dehydroquinate  (cytosol)
   Genes: RLO149_RS11240

19. 3-Dehydroquinate hydro-lyase (rxn02213_c0), EC 4.2.1.10
   5-Dehydroquinate -> H2O + 3-Dehydroshikimate  (cytosol)
   Genes: RLO149_RS09290

Genes: RLO149_RS02595, RLO149_RS02645, RLO149_RS11245, RLO149_RS13355, RLO149_RS11240, RLO149_RS11790, RLO149_RS11770, RLO149_RS20200, RLO149_RS17120, RLO149_RS19640, RLO149_RS13360, RLO149_RS02585, RLO149_RS11795, RLO149_RS02555, RLO149_RS09290, RLO149_RS09360, RLO149_RS11805